PURINE CATABOLISM in Cricetulus griseus
Subsystem of Cricetulus griseus (cnapy-org/metabolic-pathway-maps), a genome-scale metabolic model of Cricetulus griseus. It holds 36 reactions and 12 genes.

reaction | equation | compartment | EC | gene rule | PMID
3'-nucleotidase (AMP), lysosome | 3'-AMP + H2O -> Adenosine + Phosphate | lysosome | 3.1.3.6 | Acp2 | -
Adenosine deaminase | Adenosine + H2O + H+ -> Inosine + Ammonium | cytosol | 3.5.4.4 | Ada | -
Purine-nucleoside phosphorylase (Inosine) | Inosine + Phosphate <-> Hypoxanthine + Alpha-D-Ribose 1-phosphate | cytosol | 2.4.2.1, 2.4.2.15 | Pnp | -
Xanthine oxidase (hypoxanthine) | H2O + Hypoxanthine + O2 -> Hydrogen peroxide + Xanthine | cytosol | 1.17.3.2 | Xdh | -
Xanthine dehydrogenase | H2O + NAD+ + Xanthine -> H+ + NADH + Urate | cytosol | 1.17.1.4 | Xdh | -
RE2888 | Hydrogen peroxide + Urate <-> Alloxan + Urea | cytosol | - | - | -
Xanthine  oxidase | H2O + O2 + Xanthine -> Hydrogen peroxide + Urate | cytosol | 1.17.3.2 | Xdh | -
Purine-nucleoside phosphorylase (Deoxyinosine) | Deoxyinosine + Phosphate <-> 2-Deoxy-D-ribose 1-phosphate + Hypoxanthine | cytosol | 2.4.2.1, 2.4.2.4 | Pnp | -
Purine-nucleoside phosphorylase (Deoxyadenosine) | Deoxyadenosine + Phosphate <-> 2-Deoxy-D-ribose 1-phosphate + Adenine | cytosol | 2.4.2.1 | Pnp | -
Purine-nucleoside phosphorylase (Deoxyguanosine) | Deoxyguanosine + Phosphate <-> 2-Deoxy-D-ribose 1-phosphate + Guanine | cytosol | 2.4.2.1, 2.4.2.4 | Pnp | -
Guanine deaminase | Guanine + H2O + H+ -> Ammonium + Xanthine | cytosol | 3.5.4.3 | Gda | -
Purine-nucleoside phosphorylase (Guanosine) | Guanosine + Phosphate <-> Guanine + Alpha-D-Ribose 1-phosphate | cytosol | 2.4.2.1, 2.4.2.15 | Pnp | -
Facilitated diffusion | Adenosine [cytosol] + Inosine [extracellular space] <-> Adenosine [extracellular space] + Inosine [cytosol] | several | - | - | -
Adenosine deaminase, extracellular | Adenosine + H2O + H+ -> Inosine + Ammonium | extracellular space | 3.5.4.4 | Ada | -
5-hydroxyisourate amidohydrolase | 5-Hydroxyisourate + H2O -> H+ + 5-Hydroxy-2-oxo-4-ureido-2,5-dihydro-1H-imidazole-5-carboxylate | cytosol | 3.5.2.17 | LOC100771073 | -
2-oxo-4-hydroxy-4-carboxy-5-ureidoimidazoline decarboxylase | H+ + 5-Hydroxy-2-oxo-4-ureido-2,5-dihydro-1H-imidazole-5-carboxylate -> Allantoin + CO2 | cytosol | - | Urad | -
Allantoinase | Allantoin + H2O <-> Allantoate + H+ | cytosol | 3.5.2.5 | - | -
5'-nucleotidase (IMP) | H2O + IMP -> Inosine + Phosphate | cytosol | 3.1.3.5, 3.1.3.99 | Nt5c2 | -
5'-nucleotidase (dAMP), lysosome | DAMP + H2O -> Deoxyadenosine + Phosphate | lysosome | 3.1.3.5, 3.1.3.89 | Acp2 | -
5'-nucleotidase (AMP), lysosome | AMP + H2O -> Adenosine + Phosphate | lysosome | 3.1.3.5 | Acp2 | -
5'-nucleotidase (dGMP), lysosomal | DGMP + H2O -> Deoxyguanosine + Phosphate | lysosome | 3.1.3.5, 3.1.3.89 | Acp2 | -
5'-nucleotidase (GMP), lysosome | GMP + H2O -> Guanosine + Phosphate | lysosome | 3.1.3.5 | Acp2 | -
Pyrophosphate phosphohydrolase EC:3.6.1.1 | H2O + Diphosphate -> H+ + 2 Phosphate | peroxisome/glyoxysome | 3.6.1.1 | Lhpp or Ppa1 or LOC100756805 | -
Xanthine oxidase | H2O + Hypoxanthine + O2 -> Hydrogen peroxide + Xanthine | peroxisome/glyoxysome | 1.17.3.2 | Xdh | -
Xanthine dehydrogenase, peroxisomal | H2O + NAD+ + Xanthine -> H+ + NADH + Urate | peroxisome/glyoxysome | 1.17.1.4 | Xdh | -
Urate oxidase | H2O + O2 + Urate -> 5-Hydroxyisourate + Hydrogen peroxide | peroxisome/glyoxysome | 1.7.3.3 | LOC100768251 | -
Xanthine  oxidase,peroxisomal | H2O + O2 + Xanthine -> Hydrogen peroxide + Urate | peroxisome/glyoxysome | 1.17.3.2 | Xdh | -
Nucleoside diphosphatase  ADP | ADP + H2O -> AMP + H+ + Phosphate | cytosol | 3.1.3, 3.1.3.2, 3.6.1.15 | - | -
Adenosine 5-monophosphate phosphohydrolase Purine metabolism EC:3.1.3.5 | AMP + H2O -> Adenosine + Phosphate | mitochondria | 3.1.3.5 | - | -
AMP:pyrophosphate phosphoribosyltransferase Purine metabolism EC:2.4.2.7 | AMP + Diphosphate <-> Adenine + 5-Phospho-alpha-D-ribose 1-diphosphate | extracellular space | 2.4.2.7, 2.4.2.8 | - | -
Nucleoside triphosphate pyrophosphorylase (gtp) | GTP + H2O -> GMP + H+ + Diphosphate | cytosol | 3.6.1.-, 3.6.1.8, 3.6.1.9 | - | -
Mitochondrial Carrier (MC) TCDB:2.A.29.20.1 | AMP [peroxisome/glyoxysome] + ATP [cytosol] <-> AMP [cytosol] + ATP [peroxisome/glyoxysome] | several | - | - | -
Facilitated diffusion | ATP [cytosol] + Phosphate [mitochondria] -> ATP [mitochondria] + Phosphate [cytosol] | several | - | - | -
Utilized transport | ADP [cytosol] + ATP [peroxisome/glyoxysome] <-> ADP [peroxisome/glyoxysome] + ATP [cytosol] | several | 2.7.4.6 | - | -
RE2888 | Hydrogen peroxide + Urate <-> Alloxan + Urea | extracellular space | - | - | -
RE2888 | Hydrogen peroxide + Urate <-> Alloxan + Urea | nucleus | - | - | -

Genes: Acp2, Ada, Gda, LOC100771073, Nt5c2, Urad, Lhpp, Ppa1, LOC100756805, LOC100768251, Xdh, Pnp